Citric Acid Cycle in an organism or community that the file does not name
Subsystem of ModelinRefCondition_pgp181_c (bgoli/cbmpy-dev), a genome-scale metabolic model of an organism or community that the file does not name. It holds 7 reactions.
The model file names no subsystems; reactions are grouped by the subsystem or pathway that their identifiers have in BiGG, VMH, KEGG or MetaCyc, so a group may be only a fragment of its pathway.

reaction | equation | compartment | EC | gene rule | PMID
isocitrate dehydrogenase (NADP) | NADP+ + Isocitrate => CO2 + NADPH + 2-Oxoglutarate | cytosol | - | - | -
2 oxoglutarate decarboxylase | 2-Oxoglutarate + H+ => CO2 + Succinic semialdehyde | cytosol | 4.1.1.71 | - | -
Succinate dehydrogenase | Succinate [cytosol] + FAD [cytosol] <=> FADH2 [extracellular space] + Fumarate [cytosol] | several | 1.3.5.1 | - | -
fumarase | H2O + Fumarate <=> L-Malate | cytosol | 4.2.1.2 | - | -
malate dehydrogenase | NAD+ + L-Malate <=> H+ + NADH + Oxaloacetate | cytosol | 1.1.1.299, 1.1.1.37 | - | -
citrate synthase | H2O + Acetyl-CoA + Oxaloacetate => H+ + CoA + Citrate | cytosol | 2.3.3.1, 2.3.3.16, 2.3.3.3 | - | -
succinyl-CoA synthetase (ADP-forming) | ATP + CoA + Succinate <=> ADP + Phosphate + Succinyl-CoA | cytosol | 6.2.1.5 | - | -